Histidine metabolism in Leptospira interrogans serovar Copenhageni
Subsystem of Leptospira interrogans serovar Copenhageni str. Fiocruz L1-130 (ModelSEED/ProjectNotebooks), a genome-scale metabolic model of Leptospira interrogans serovar Copenhageni. It holds 10 reactions and 11 genes.
The model file names no subsystems; reactions are grouped by the subsystem or pathway that their identifiers have in BiGG, VMH, KEGG or MetaCyc, so a group may be only a fragment of its pathway.

reaction | equation | compartment | EC | gene rule | PMID
rxn00789: 1-(5-Phospho-D-ribosyl)-ATP:pyrophosphate phosphoribosyl-transferase | ATP + PRPP → PPi + Phosphoribosyl-ATP | cytosol | 2.4.2.17 | peg_2375 and peg_2491 | -
rxn02834: Phosphoribosyl-ATP pyrophosphohydrolase | H2O + Phosphoribosyl-ATP → PPi + Phosphoribosyl-AMP | cytosol | 3.6.1.31 | peg_3454 and peg_2929 | -
rxn02835: 1-(5-phospho-D-ribosyl)-AMP 1,6-hydrolase | Phosphoribosyl-AMP + H2O ⇌ phosphoribosylformiminoaicar-phosphate | cytosol | 3.5.4.19 | peg_3454 and peg_2929 | -
rxn03175: N-(5'-Phospho-D-ribosylformimino)-5-amino-1- | phosphoribosylformiminoaicar-phosphate ⇌ phosphoribulosylformimino-AICAR-phosphate | cytosol | 5.3.1.16 | peg_110 | -
rxn03135: Imidazole-glycerol-3-phosphate synthase | phosphoribulosylformimino-AICAR-phosphate + L-Glutamine → H+ + D-erythro-imidazol-glycerol-phosphate + AICAR + L-Glutamate | cytosol | 2.4.2.-, 4.1.3.-, 4.3.2.10 | peg_109 and peg_1423 | -
rxn02320: 5-Amino-2-oxopentanoate:2-oxoglutarate aminotransferase | L-histidinol-phosphate + 2-Oxoglutarate ⇌ imidazole acetol-phosphate + L-Glutamate | cytosol | 2.6.1.9 | peg_2436 | -
rxn02473: D-erythro-1-(Imidazol-4-yl)glycerol 3-phosphate hydro-lyase | D-erythro-imidazol-glycerol-phosphate → H2O + imidazole acetol-phosphate | cytosol | 4.2.1.19 | peg_108 | -
rxn02159: L-Histidinol:NAD+ oxidoreductase | NAD + L-Histidinol ⇌ H+ + L-Histidinal + NADH | cytosol | 1.1.1.23 | peg_1414 | -
rxn00863: L-Histidinal:NAD+ oxidoreductase | L-Histidinal + H2O + NAD ⇌ 2 H+ + NADH + L-Histidine | cytosol | 1.1.1.23 | peg_1414 | -
rxn02853: Imidazole acetaldehyde:NAD+ oxidoreductase | H2O + NAD + Imidazole acetaldehyde ⇌ 2 H+ + NADH + 4-Imidazoleacetate | cytosol | 1.2.1.3 | peg_2681 | -

Genes: peg_110, peg_2375, peg_2491, peg_2436, peg_1414, peg_2681, peg_3454, peg_2929, peg_108, peg_109, peg_1423